Path2Models BMID000000142397: Valine, leucine and isoleucine degradation
Organism: Listeria monocytogenes SLCC7179
19 reactions and 12 genes.
The model assigns no subsystems; reactions are grouped by the KEGG pathway of their KEGG reaction, so a group may be only a fragment of its pathway. Arrows are two-way because the pipeline did not curate directions.

1. acetyl-CoA:acetoacetyl-CoA C-acetyltransferase (thioester-hydrolysing, carboxymethyl-forming), EC 2.3.3.10, 4.1.3.5
   H(+) + CoA + (3S)-3-hydroxy-3-methylglutaryl-CoA(5-) <=> acetoacetyl-CoA(4-) + H2O + acetyl-CoA(4-)  (intracellular)
   Genes: LMOSLCC7179_1387
   KEGG R01978

2. Acetyl-CoA:acetyl-CoA C-acetyltransferase, EC 2.3.1.16, 2.3.1.9
   CoA + acetoacetyl-CoA(4-) <=> 2 acetyl-CoA(4-)  (intracellular)
   Genes: LMOSLCC7179_1386
   KEGG R00238

3. R07599, EC 1.2.4.4
   2 H(+) + 3-methyl-2-oxobutanoate + Thiamine diphosphate <=> CO(2) + 2-Methyl-1-hydroxypropyl-TPP  (intracellular)
   Genes: LMOSLCC7179_1342 or LMOSLCC7179_1343
   KEGG R07599

4. R07600, EC 1.2.4.4
   H(+) + [Dihydrolipoyllysine-residue (2-methylpropanoyl)transferase] S-(2-methylpropanoyl)dihydrolipoyllysine + Thiamine diphosphate <=> 2-Methyl-1-hydroxypropyl-TPP + Enzyme N6-(lipoyl)lysine  (intracellular)
   Genes: LMOSLCC7179_1342 or LMOSLCC7179_1343
   KEGG R07600

5. enzyme N6-(dihydrolipoyl)lysine:NAD+ oxidoreductase, EC 1.8.1.4
   H(+) + NADH(2-) + Enzyme N6-(lipoyl)lysine <=> dihydrolipoylprotein + NAD(+)  (intracellular)
   Genes: LMOSLCC7179_1036 or LMOSLCC7179_1341 or LMOSLCC7179_1342 or LMOSLCC7179_1343 or LMOSLCC7179_1344 or LMOSLCC7179_1033 or LMOSLCC7179_1034 or LMOSLCC7179_1035
   KEGG R07618

6. (S)-2-methylbutanoyl-CoA:enzyme N6-(dihydrolipoyl)lysine S-(2-methylbutanoyl)transferase, EC 2.3.1.168
   dihydrolipoylprotein + 2-methylbutanoyl-CoA <=> CoA + [Dihydrolipoyllysine-residue (2-methylpropanoyl)transferase] S-(2-methylbutanoyl)dihydrolipoyllysine  (intracellular)
   Genes: LMOSLCC7179_1344 or LMOSLCC7179_1036 or LMOSLCC7179_1341 or LMOSLCC7179_1342 or LMOSLCC7179_1343
   KEGG R03174

7. R07604, EC 1.2.4.4
   H(+) + [Dihydrolipoyllysine-residue (2-methylpropanoyl)transferase] S-(2-methylbutanoyl)dihydrolipoyllysine + Thiamine diphosphate <=> 2-Methyl-1-hydroxybutyl-TPP + Enzyme N6-(lipoyl)lysine  (intracellular)
   Genes: LMOSLCC7179_1342 or LMOSLCC7179_1343 or LMOSLCC7179_1036 or LMOSLCC7179_1341 or LMOSLCC7179_1344
   KEGG R07604

8. R07603, EC 1.2.4.4
   2 H(+) + (S)-3-methyl-2-oxovalerate + Thiamine diphosphate <=> CO(2) + 2-Methyl-1-hydroxybutyl-TPP  (intracellular)
   Genes: LMOSLCC7179_1342 or LMOSLCC7179_1343 or LMOSLCC7179_1036 or LMOSLCC7179_1341 or LMOSLCC7179_1344
   KEGG R07603

9. (S)-Methylmalonate semialdehyde:NAD+ oxidoreductase (CoA-propanoylating), EC 1.2.1.27
   CoA + NAD(+) + (S)-methylmalonate semialdehyde <=> NADH(2-) + CO(2) + propionyl-CoA(4-)  (intracellular)
   Genes: LMOSLCC7179_0371
   KEGG R00935

10. R07601, EC 1.2.4.4
   2 H(+) + 4-methyl-2-oxopentanoate + Thiamine diphosphate <=> CO(2) + 3-Methyl-1-hydroxybutyl-TPP  (intracellular)
   Genes: LMOSLCC7179_1342 or LMOSLCC7179_1343
   KEGG R07601

11. R07602, EC 1.2.4.4
   H(+) + [Dihydrolipoyllysine-residue (2-methylpropanoyl)transferase] S-(3-methylbutanoyl)dihydrolipoyllysine + Thiamine diphosphate <=> 3-Methyl-1-hydroxybutyl-TPP + Enzyme N6-(lipoyl)lysine  (intracellular)
   Genes: LMOSLCC7179_1342 or LMOSLCC7179_1343
   KEGG R07602

12. L-leucine:NAD+ oxidoreductase (deaminating), EC 1.4.1.9
   H(+) + NADH(2-) + NH4(+) + 4-methyl-2-oxopentanoate <=> L-leucine zwitterion + H2O + NAD(+)  (intracellular)
   Genes: LMOSLCC7179_0959
   KEGG R01088

13. L-Leucine:2-oxoglutarate aminotransferase, EC 2.6.1.42, 2.6.1.6, 2.6.1.67
   4-methyl-2-oxopentanoate + L-glutamate <=> L-leucine zwitterion + 2-oxoglutarate  (intracellular)
   Genes: LMOSLCC7179_0959
   KEGG R01090

14. L-Valine:2-oxoglutarate aminotransferase, EC 2.6.1.42, 2.6.1.6
   3-methyl-2-oxobutanoate + L-glutamate <=> L-valine zwitterion + 2-oxoglutarate  (intracellular)
   Genes: LMOSLCC7179_0959
   KEGG R01214

15. L-Isoleucine:2-oxoglutarate aminotransferase, EC 2.6.1.42, 2.6.1.67
   2-oxoglutarate + L-isoleucine zwitterion <=> (S)-3-methyl-2-oxovalerate + L-glutamate  (intracellular)
   Genes: LMOSLCC7179_0959
   KEGG R02199

16. L-Isoleucine:oxygen oxidoreductase (deaminating), EC 1.4.3.2
   H2O + L-isoleucine zwitterion + dioxygen <=> NH4(+) + hydrogen peroxide + (S)-3-methyl-2-oxovalerate  (intracellular)
   Genes: LMOSLCC7179_0959
   KEGG R02197

17. L-Valine:NAD+ oxidoreductase(deaminating), EC 1.4.1.23, 1.4.1.9
   H(+) + NADH(2-) + NH4(+) + 3-methyl-2-oxobutanoate <=> L-valine zwitterion + H2O + NAD(+)  (intracellular)
   Genes: LMOSLCC7179_0959
   KEGG R01434

18. 2-methylpropanoyl-CoA:enzyme N6-(dihydrolipoyl)lysine S-(2-methylpropanoyl)transferase, EC 2.3.1.168
   dihydrolipoylprotein + isobutyryl-CoA <=> CoA + [Dihydrolipoyllysine-residue (2-methylpropanoyl)transferase] S-(2-methylpropanoyl)dihydrolipoyllysine  (intracellular)
   Genes: LMOSLCC7179_1344
   KEGG R02662

19. 3-methylbutanoyl-CoA:enzyme N6-(dihydrolipoyl)lysine S-(3-methylbutanoyl)transferase, EC 2.3.1.168
   dihydrolipoylprotein + isovaleryl-CoA <=> CoA + [Dihydrolipoyllysine-residue (2-methylpropanoyl)transferase] S-(3-methylbutanoyl)dihydrolipoyllysine  (intracellular)
   Genes: LMOSLCC7179_1344
   KEGG R04097

Genes: LMOSLCC7179_1036, LMOSLCC7179_1341, LMOSLCC7179_1342, LMOSLCC7179_1343, LMOSLCC7179_1344, LMOSLCC7179_1033, LMOSLCC7179_1034, LMOSLCC7179_1035, LMOSLCC7179_1386, LMOSLCC7179_1387, LMOSLCC7179_0959, LMOSLCC7179_0371